Pyrimidine metabolism in Mycoplasmoides pneumoniae 54524
Subsystem of 1263757.3 (emmamglass/Bacterial_Pathogens_GENRE_Database), a genome-scale metabolic model of Mycoplasmoides pneumoniae 54524. It holds 49 reactions and 31 genes.
The model file names no subsystems; reactions are grouped by the subsystem or pathway that their identifiers have in BiGG, VMH, KEGG or MetaCyc, so a group may be only a fragment of its pathway.
Identifiers like mfv:Mfer_0442 are KEGG genes, often of other species, which seem to stand in for this genome's matching genes.

1. UTP:RNA uridylyltransferase, EC 2.7.7.48, 2.7.7.52, 2.7.7.6
   PPi → UTP  (cytosol)
   Genes: mfv:Mfer_0442 or mpn:MPN516 or mpn:MPN515 or mpn:MPN024 or mpm:MPNA1910

2. UTP:cytidine 5'-phosphotransferase, EC 2.7.1.48
   UTP + Cytidine ⇌ UDP + CMP + H+  (cytosol)
   Genes: mpn:MPN561

3. UTP:uridine 5'-phosphotransferase, EC 2.7.1.48
   UTP + Uridine ⇌ UDP + H+ + UMP  (cytosol)
   Genes: mpn:MPN561

4. Ump Kinase, EC 2.7.4.14, 2.7.4.22, 2.7.4.4
   UMP + ATP + H+ ⇌ UDP + ADP  (cytosol)
   Genes: mpm:MPNA4760 or mpm:MPNA6320

5. Rxnqt-4150, EC 3.1.3.5
   H2O + UMP → Phosphate + Uridine  (cytosol)
   Genes: upr:UP3_c0081

6. Cytidine Deaminase, EC 3.5.4.5
   Cytidine + H2O + H+ ⇌ Uridine + NH3  (cytosol)
   Genes: mpn:MPN065

7. ITP:uridine 5'-phosphotransferase, EC 2.7.1.48
   ITP + Uridine ⇌ H+ + IDP + UMP  (cytosol)
   Genes: mpn:MPN561

8. ITP:cytidine 5'-phosphotransferase, EC 2.7.1.48
   ITP + Cytidine ⇌ CMP + H+ + IDP  (cytosol)
   Genes: mpn:MPN561

9. dUTP:uridine 5'-phosphotransferase, EC 2.7.1.48
   dUTP + Uridine ⇌ H+ + UMP + dUDP  (cytosol)
   Genes: mpn:MPN561

10. dGTP:uridine 5'-phosphotransferase, EC 2.7.1.48
   dGTP + Uridine ⇌ H+ + UMP + dGDP  (cytosol)
   Genes: mpn:MPN561

11. GTP:uridine 5'-phosphotransferase, EC 2.7.1.48
   GTP + Uridine ⇌ GDP + H+ + UMP  (cytosol)
   Genes: mpn:MPN561

12. dCTP:uridine 5'-phosphotransferase, EC 2.7.1.48
   Uridine + dCTP ⇌ H+ + UMP + dCDP  (cytosol)
   Genes: mpn:MPN561

13. dTTP:uridine 5'-phosphotransferase, EC 2.7.1.48
   Uridine + TTP ⇌ H+ + UMP + dTDP  (cytosol)
   Genes: mpn:MPN561

14. ATP:uridine 5'-phosphotransferase, EC 2.7.1.48
   ATP + Uridine ⇌ ADP + H+ + UMP  (cytosol)
   Genes: mpn:MPN561

15. dATP:uridine 5'-phosphotransferase, EC 2.7.1.48
   dATP + Uridine ⇌ H+ + UMP + dADP  (cytosol)
   Genes: mpn:MPN561

16. dATP:cytidine 5'-phosphotransferase, EC 2.7.1.48
   dATP + Cytidine ⇌ CMP + H+ + dADP  (cytosol)
   Genes: mpn:MPN561

17. Thymidylate Kinase, EC 2.7.4.12, 2.7.4.13, 2.7.4.9
   ATP + H+ + dTMP ⇌ dTDP + ADP  (cytosol)
   Genes: mpn:MPN006

18. dTTP:cytidine 5'-phosphotransferase, EC 2.7.1.48
   TTP + Cytidine ⇌ CMP + H+ + dTDP  (cytosol)
   Genes: mpn:MPN561

19. Cytidylate Kinase, EC 2.7.4.14, 2.7.4.25
   ATP + H+ + dCMP ⇌ dCDP + ADP  (cytosol)
   Genes: mpm:MPNA4760

20. 2'-Deoxycytidine diphosphate:oxidized-thioredoxin 2'-oxidoreductase, EC 1.17.4.1
   CDP + trdrd ⇌ H2O + dCDP + trdox  (cytosol)
   Genes: mpn:MPN322 or mpn:MPN324 or pzi:CWO85_01355

21. dCTP:cytidine 5'-phosphotransferase, EC 2.7.1.48
   dCTP + Cytidine ⇌ CMP + H+ + dCDP  (cytosol)
   Genes: mpn:MPN561

22. 2'-Deoxyuridine 5'-diphosphate:oxidized-thioredoxin, EC 1.17.4.1
   trdrd + UDP ⇌ dUDP + trdox + H2O  (cytosol)
   Genes: mpn:MPN322 or mpn:MPN324 or pzi:CWO85_01355

23. ATP:dUMP phosphotransferase, EC 2.7.4.4, 2.7.4.9
   ATP + H+ + dUMP ⇌ ADP + dUDP  (cytosol)
   Genes: mpn:MPN006

24. dUTP:cytidine 5'-phosphotransferase, EC 2.7.1.48
   dUTP + Cytidine ⇌ CMP + H+ + dUDP  (cytosol)
   Genes: mpn:MPN561

25. Thioredoxin Reductase (Nadph), EC 1.6.4.5, 1.8.1.9
   NADPH + H+ + trdox ⇌ NADP + trdrd  (cytosol)
   Genes: mpn:MPN240 or mkn:MKAN_27165

26. dGTP:cytidine 5'-phosphotransferase, EC 2.7.1.48
   dGTP + Cytidine ⇌ CMP + H+ + dGDP  (cytosol)
   Genes: mpn:MPN561

27. Ctp:Rna Cytidylyltransferase (Dna-Directed), EC 2.7.7.48, 2.7.7.6
   PPi → CTP  (cytosol)
   Genes: mfv:Mfer_0442 or mpn:MPN516 or mpn:MPN515 or mpn:MPN024 or mpm:MPNA1910

28. Deoxycytidine Triphosphate:Dna Deoxynucleotidyltransferase (Dna-Directed), EC 2.7.7.7
   PPi → dCTP  (cytosol)
   Genes: mpn:MPN618 or cts:Ctha_0031 or mpj:MPNE_0523 or mpn:MPN001 or mpn:MPN378 or mpn:MPN379 or mpn:MPN007 or mpb:C985_0036

29. Deoxythymidine Triphosphate:Dna Deoxynucleotidyltransferase (Dna-Directed), EC 2.7.7.7
   PPi → TTP  (cytosol)
   Genes: mpn:MPN618 or cts:Ctha_0031 or mpj:MPNE_0523 or mpn:MPN001 or mpn:MPN378 or mpn:MPN379 or mpn:MPN007 or mpb:C985_0036

30. Cytidylate Kinase, EC 2.7.4.14, 2.7.4.25
   ATP + CMP + H+ ⇌ CDP + ADP  (cytosol)
   Genes: mpm:MPNA4760

31. 2',3'-Cyclic UMP 3'-nucleotidohydrolase, EC 3.1.4.16
   2',3'-Cyclic UMP + H2O ⇌ 3'-UMP + H+  (cytosol)
   Genes: upr:UP3_c0081

32. 3'-nucleotidase (3'-UMP), EC 3.1.3.6
   H2O + 3'-UMP → Phosphate + Uridine  (cytosol)
   Genes: upr:UP3_c0081

33. Cytidine-5'-Monophosphate Phosphohydrolase, EC 3.1.3.5, 3.1.3.91
   H2O + CMP → Phosphate + Cytidine  (cytosol)
   Genes: upr:UP3_c0081

34. ATP:cytidine 5'-phosphotransferase, EC 2.7.1.-, 2.7.1.213, 2.7.1.48
   ATP + Cytidine ⇌ ADP + CMP + H+  (cytosol)
   Genes: mpn:MPN561

35. GTP:cytidine 5'-phosphotransferase, EC 2.7.1.-, 2.7.1.48
   GTP + Cytidine ⇌ GDP + CMP + H+  (cytosol)
   Genes: mpn:MPN561

36. 2',3'-Cyclic CMP 3'-nucleotidohydrolase, EC 3.1.4.16
   2',3'-Cyclic CMP + H2O ⇌ 3'-CMP + H+  (cytosol)
   Genes: upr:UP3_c0081

37. 3'-nucleotidase (3'-cMP), EC 3.1.3.6
   H2O + 3'-CMP → Phosphate + Cytidine  (cytosol)
   Genes: upr:UP3_c0081

38. CARBPSYN-RXN, EC 6.3.5.5
   H2CO3 + H2O + 2 ATP + L-Glutamine → 2 ADP + Phosphate + L-Glutamate + 2 H+ + Carbamoylphosphate  (cytosol)
   Genes: haxi:HAALTHF_04080n

39. ATP:deoxycitidine 5'-phosphotransferase, EC 2.7.1.145, 2.7.1.74
   Deoxycytidine + ATP ⇌ dCMP + ADP + H+  (cytosol)
   Genes: mpm:MPNA3860

40. 5'-Nucleotidase (Dcmp), EC 3.1.3.-, 3.1.3.5
   H2O + dCMP → Phosphate + Deoxycytidine  (cytosol)
   Genes: upr:UP3_c0081

41. Deoxycytidine aminohydrolase, EC 3.5.4.14, 3.5.4.5
   H2O + H+ + Deoxycytidine ⇌ NH3 + Deoxyuridine  (cytosol)
   Genes: mpn:MPN065

42. ATP:deoxyuridine 5'-phosphotransferase, EC 2.7.1.21
   ATP + Deoxyuridine ⇌ ADP + H+ + dUMP  (cytosol)
   Genes: mpm:MPNA0440

43. 5,10-Methylenetetrahydrofolate:dUMP C-methyltransferase, EC 2.1.1.45
   dUMP + 5-10-Methylenetetrahydrofolate → dTMP + Dihydrofolate  (cytosol)
   Genes: mpm:MPNA3200

44. ATP:thymidine 5'-phosphotransferase, EC 2.7.1.21
   Thymidine + ATP ⇌ dTMP + ADP + H+  (cytosol)
   Genes: mpm:MPNA0440

45. 5'-nucleotidase (dTMP), EC 3.1.3.35, 3.1.3.5
   H2O + dTMP → Phosphate + Thymidine  (cytosol)
   Genes: upr:UP3_c0081

46. Thymidine:Phosphate Deoxy-Alpha-D-Ribosyltransferase, EC 2.4.2.2, 2.4.2.4
   Phosphate + Thymidine ⇌ Thymine + deoxyribose-1-phosphate  (cytosol)
   Genes: mpn:MPN064

47. deoxyuridine:orthophosphate 2-deoxy-D-ribosyltransferase, EC 2.4.2.1, 2.4.2.23, 2.4.2.3
   Phosphate + Deoxyuridine ⇌ Uracil + deoxyribose-1-phosphate  (cytosol)
   Genes: mpn:MPN062 or mpn:MPN064

48. UMP diphosphorylase, EC 2.4.2.9
   Uracil + PRPP → PPi + H+ + UMP  (cytosol)
   Genes: mpn:MPN033

49. 5'-Nucleotidase (Dump), EC 3.1.3.5
   H2O + dUMP → Phosphate + Deoxyuridine  (cytosol)
   Genes: upr:UP3_c0081

Genes: mfv:Mfer_0442, mpn:MPN516, mpn:MPN515, mpn:MPN024, mpm:MPNA1910, mpm:MPNA3860, mpn:MPN065, mpn:MPN618, cts:Ctha_0031, mpj:MPNE_0523, mpn:MPN001, mpn:MPN378, mpn:MPN379, mpn:MPN007, mpb:C985_0036, mpm:MPNA4760, mpm:MPNA6320, mpm:MPNA3200, mpn:MPN322, mpn:MPN324, pzi:CWO85_01355, mpm:MPNA0440, upr:UP3_c0081, mpn:MPN062, mpn:MPN064, mpn:MPN240, mkn:MKAN_27165, haxi:HAALTHF_04080n, mpn:MPN033, mpn:MPN006, mpn:MPN561